Metabolic pathways - Paenibacillus tritici (part 6 of 7)
KEGG pathway ptri01100
Organism: Paenibacillus tritici (Prokaryotes > Bacteria > Bacilli > Paenibacillus)
Derived from the reference map by orthology, which does not show that the pathway is active here.

Further reactions
  Heme O <=> Heme A. Heme O + H2O + 2 Acceptor <=> Heme A + 2 Reduced acceptor (R07412, EC 1.17.99.9). Catalysed by heme a synthase: KDC22_27625.
  L-Proline <=> Hydroxyproline. L-Proline + 2-Oxoglutarate + Oxygen <=> Hydroxyproline + Succinate + CO2 (R01252, EC 1.14.11.2). Catalysed by prolyl 4-hydroxylase: KDC22_01000.
  Hydroxyproline <=> L-1-Pyrroline-3-hydroxy-5-carboxylate. Hydroxyproline + NAD+ <=> L-1-Pyrroline-3-hydroxy-5-carboxylate + NADH + H+ (R03291, EC 1.5.1.2). Catalysed by pyrroline-5-carboxylate reductase: proC.
  Hydroxyproline <=> L-1-Pyrroline-3-hydroxy-5-carboxylate. Hydroxyproline + NADP+ <=> L-1-Pyrroline-3-hydroxy-5-carboxylate + NADPH + H+ (R03293, EC 1.5.1.2). Catalysed by pyrroline-5-carboxylate reductase: proC.
  alpha-D-Ribose 1-phosphate <=> D-Ribose 5-phosphate (R01057, EC 5.4.2.2, 5.4.2.7). Catalysed by phosphoglucomutase: KDC22_30640; phosphopentomutase: deoB (KDC22_21470).
  UMP <=> UTP. UTP + H2O <=> UMP + Diphosphate (R00662, EC 3.6.1.-). Catalysed by nucleoside triphosphate pyrophosphatase: maf.
  UMP <=> Uridine. UMP + H2O <=> Uridine + Orthophosphate (R00963, EC 3.1.3.5). Catalysed by 2',3'-cyclic-nucleotide 2'-phosphodiesterase / 3'-nucleotidase / 5'-nucleotidase: KDC22_08975.
  UMP <=> Uracil. UMP + Diphosphate <=> Uracil + 5-Phospho-alpha-D-ribose 1-diphosphate (R00966, EC 2.4.2.9). Catalysed by uracil phosphoribosyltransferase: upp (KDC22_30755); pyrimidine operon attenuation protein / uracil phosphoribosyltransferase: pyrR (KDC22_24710).
  UMP <=> Uridine. UTP + Uridine <=> UDP + UMP (R00967). Catalysed by uridine kinase: udk, KDC22_09325.
  UMP <=> Uridine. GTP + Uridine <=> GDP + UMP (R00968, EC 2.7.1.48). Catalysed by uridine kinase: udk, KDC22_09325.
  UMP <=> Uridine. ITP + Uridine <=> IDP + UMP (R00970). Catalysed by uridine kinase: udk, KDC22_09325.
  UMP <=> Uridine. dGTP + Uridine <=> dGDP + UMP (R01880). Catalysed by uridine kinase: udk, KDC22_09325.
  UMP <=> Uridine. dTTP + Uridine <=> dTDP + UMP (R02097). Catalysed by uridine kinase: udk, KDC22_09325.
  UMP <=> Uridine. dCTP + Uridine <=> dCDP + UMP (R02327). Catalysed by uridine kinase: udk, KDC22_09325.
  UMP <=> Uridine. dUTP + Uridine <=> dUDP + UMP (R02332). Catalysed by uridine kinase: udk, KDC22_09325.
  Thiamin diphosphate <=> Thiamin monophosphate. Thiamin diphosphate + H2O <=> Thiamin monophosphate + Orthophosphate (R00615, EC 3.6.1.-). Catalysed by ribosome biogenesis GTPase / thiamine phosphate phosphatase: rsgA.
  Thiamin diphosphate <=> Thiamin triphosphate. Thiamin diphosphate + ADP <=> Thiamin triphosphate + AMP (R11319, EC 2.7.4.3). Catalysed by adenylate kinase: KDC22_29655.
  Inositol 1-phosphate <=> myo-Inositol. Inositol 1-phosphate + H2O <=> myo-Inositol + Orthophosphate (R01185, EC 3.1.3.25). Catalysed by myo-inositol-1(or 4)-monophosphatase: KDC22_03075.
  myo-Inositol <=> 2,4,6/3,5-Pentahydroxycyclohexanone. myo-Inositol + NAD+ <=> 2,4,6/3,5-Pentahydroxycyclohexanone + NADH + H+ (R01183, EC 1.1.1.18). Catalysed by myo-inositol 2-dehydrogenase / D-chiro-inositol 1-dehydrogenase: iolG (KDC22_07785), KDC22_31150.
  2,4,6/3,5-Pentahydroxycyclohexanone <=> 3D-3,5/4-Trihydroxycyclohexane-1,2-dione. 2,4,6/3,5-Pentahydroxycyclohexanone <=> 3D-3,5/4-Trihydroxycyclohexane-1,2-dione + H2O (R02782, EC 4.2.1.44). Catalysed by inosose dehydratase: iolE (KDC22_07820).
  3D-3,5/4-Trihydroxycyclohexane-1,2-dione <=> 5-Deoxy-D-glucuronate. 3D-3,5/4-Trihydroxycyclohexane-1,2-dione + H2O <=> 5-Deoxy-D-glucuronate (R08603, EC 3.7.1.22). Catalysed by 3D-(3,5/4)-trihydroxycyclohexane-1,2-dione acylhydrolase (decyclizing): iolD (KDC22_07815).
  5-Deoxy-D-glucuronate <=> 2-Deoxy-5-keto-D-gluconic acid (R08503, EC 5.3.1.30). Catalysed by 5-deoxy-glucuronate isomerase: iolB (KDC22_07790).
  1-Phosphatidyl-D-myo-inositol <=> Phosphatidyl-myo-inositol monomannoside. GDP-D-mannose + 1-Phosphatidyl-D-myo-inositol <=> GDP + Phosphatidyl-myo-inositol monomannoside (R12038, EC 2.4.1.345). Catalysed by phosphatidyl-myo-inositol alpha-mannosyltransferase: KDC22_17590.
  Links Menaquinol and Menaquinone. 2 Menaquinol + Oxygen + n H+ <=> 2 Menaquinone + 2 H2O + n H+ (R09492, EC 7.1.1.5). Catalysed by cytochrome aa3-600 menaquinol oxidase subunit II: qoxA (KDC22_04640); cytochrome aa3-600 menaquinol oxidase subunit I: qoxB (KDC22_04635); cytochrome aa3-600 menaquinol oxidase subunit III: KDC22_04630; cytochrome aa3-600 menaquinol oxidase subunit IV: qoxD (KDC22_04625).
  Menaquinone <=> Menaquinol. Menaquinone + H+ + NADH <=> Menaquinol + NAD+ (R02964, EC 1.6.5.2). Catalysed by NAD(P)H dehydrogenase (quinone): KDC22_31885; NAD(P)H dehydrogenase (quinone): KDC22_15745, KDC22_31880.
  2-Polyprenyl-6-methoxy-1,4-benzoquinone <=> 2-Polyprenyl-3-methyl-6-methoxy-1,4-benzoquinone. 2-Polyprenyl-6-methoxy-1,4-benzoquinone + S-Adenosyl-L-methionine <=> 2-Polyprenyl-3-methyl-6-methoxy-1,4-benzoquinone + S-Adenosyl-L-homocysteine (R08774). Catalysed by demethylmenaquinone methyltransferase / 2-methoxy-6-polyprenyl-1,4-benzoquinol methylase: KDC22_20925.
  Links Ubiquinol and Ubiquinone. 2 Ubiquinol + Oxygen + 4 H+ <=> 2 Ubiquinone + 2 H2O + 4 H+ (R11325, EC 7.1.1.7). Catalysed by cytochrome bd ubiquinol oxidase subunit I: KDC22_11815, KDC22_33015; cytochrome bd ubiquinol oxidase subunit II: KDC22_11820, cydB (KDC22_33010).
  meso-2,6-Diaminoheptanedioate <=> UDP-N-acetylmuramoyl-L-alanyl-gamma-D-glutamyl-meso-2,6-diaminopimelate. ATP + UDP-N-acetylmuramoyl-L-alanyl-D-glutamate + meso-2,6-Diaminoheptanedioate <=> ADP + Orthophosphate + UDP-N-acetylmuramoyl-L-alanyl-gamma-D-glutamyl-meso-2,6-diaminopimelate (R02788, EC 6.3.2.13). Catalysed by UDP-N-acetylmuramoyl-L-alanyl-D-glutamate--2,6-diaminopimelate ligase: KDC22_24915.
  UDP-N-acetylmuramoyl-L-alanyl-gamma-D-glutamyl-meso-2,6-diaminopimelate <=> UDP-N-acetylmuramoyl-L-alanyl-D-glutamyl-6-carboxy-L-lysyl-D-alanyl-D-alanine. ATP + UDP-N-acetylmuramoyl-L-alanyl-gamma-D-glutamyl-meso-2,6-diaminopimelate + D-Alanyl-D-alanine <=> ADP + Orthophosphate + UDP-N-acetylmuramoyl-L-alanyl-D-glutamyl-6-carboxy-L-lysyl-D-alanyl-D-alanine (R04617, EC 6.3.2.10). Catalysed by UDP-N-acetylmuramoyl-tripeptide--D-alanyl-D-alanine ligase: KDC22_24910.
  UDP-N-acetylmuramoyl-L-alanyl-D-glutamyl-6-carboxy-L-lysyl-D-alanyl-D-alanine <=> Undecaprenyl-diphospho-N-acetylmuramoyl-L-alanyl-D-glutamyl-meso-2,6-diaminopimeloyl-D-alanyl-D-alanine. UDP-N-acetylmuramoyl-L-alanyl-D-glutamyl-6-carboxy-L-lysyl-D-alanyl-D-alanine + di-trans,poly-cis-Undecaprenyl phosphate <=> UMP + Undecaprenyl-diphospho-N-acetylmuramoyl-L-alanyl-D-glutamyl-meso-2,6-diaminopimeloyl-D-alanyl-D-alanine (R05630, EC 2.7.8.13). Catalysed by phospho-N-acetylmuramoyl-pentapeptide-transferase: mraY (KDC22_24905).
  Undecaprenyl-diphospho-N-acetylmuramoyl-L-alanyl-D-glutamyl-meso-2,6-diaminopimeloyl-D-alanyl-D-alanine <=> Undecaprenyl-diphospho-N-acetylmuramoyl-(N-acetylglucosamine)-L-alanyl-D-glutamyl-meso-2,6-diaminopimeloyl-D-alanyl-D-alanine. Undecaprenyl-diphospho-N-acetylmuramoyl-L-alanyl-D-glutamyl-meso-2,6-diaminopimeloyl-D-alanyl-D-alanine + UDP-N-acetyl-alpha-D-glucosamine <=> Undecaprenyl-diphospho-N-acetylmuramoyl-(N-acetylglucosamine)-L-alanyl-D-glutamyl-meso-2,6-diaminopimeloyl-D-alanyl-D-alanine + UDP (R05032, EC 2.4.1.227). Catalysed by UDP-N-acetylglucosamine--N-acetylmuramyl-(pentapeptide) pyrophosphoryl-undecaprenol N-acetylglucosamine transferase: murG (KDC22_24890).
  Sucrose <=> D-Glucose + D-Fructose. Sucrose + H2O <=> D-Fructose + D-Glucose (R00801, EC 3.2.1.10, 3.2.1.20, 3.2.1.26). Catalysed by oligo-1,6-glucosidase: KDC22_09375, KDC22_27025; alpha-glucosidase: KDC22_02565; beta-fructofuranosidase: KDC22_17025, KDC22_26050, KDC22_28520.
  alpha,alpha-Trehalose <=> D-Glucose. alpha,alpha-Trehalose + Orthophosphate <=> D-Glucose + beta-D-Glucose 1-phosphate (R02727, EC 2.4.1.64). Catalysed by alpha,alpha-trehalose phosphorylase: pgmB (KDC22_31510).
  alpha,alpha'-Trehalose 6-phosphate <=> D-Glucose. H2O + alpha,alpha'-Trehalose 6-phosphate <=> D-Glucose + D-Glucose 6-phosphate (R00837, EC 3.2.1.93). Catalysed by trehalose-6-phosphate hydrolase: treC (KDC22_22745).
  Cellobiose <=> D-Glucose. Cellobiose + H2O <=> 2 D-Glucose (R00306, EC 3.2.1.21). Catalysed by beta-glucosidase: KDC22_01235, KDC22_07740, KDC22_07875, KDC22_08495, KDC22_22690, KDC22_24055, bglX, KDC22_28955.
  Cellobiose <=> D-Glucose 1-phosphate. Cellobiose + Orthophosphate <=> D-Glucose 1-phosphate + D-Glucose (R00952, EC 2.4.1.20). Catalysed by cellobiose phosphorylase: KDC22_13155, KDC22_25530, KDC22_28845.
  Cellulose <=> Cellodextrin. Cellulose + H2O <=> Cellulose + Cellodextrin (R11307, EC 3.2.1.4). Catalysed by endoglucanase: KDC22_12875, KDC22_19875, KDC22_23230, KDC22_23410, KDC22_25670, KDC22_32015.
  Cellodextrin <=> Cellobiose. Cellodextrin + (n-2) H2O <=> (n-2) D-Glucose + Cellobiose (R02887, EC 3.2.1.21). Catalysed by beta-glucosidase: KDC22_01235, KDC22_07740, KDC22_07875, KDC22_08495, KDC22_22690, KDC22_24055, bglX, KDC22_28955.
  Cellodextrin <=> Cellobiose (R11308, EC 3.2.1.4). Catalysed by endoglucanase: KDC22_12875, KDC22_19875, KDC22_23230, KDC22_23410, KDC22_25670, KDC22_32015.
  beta-D-Glucoside <=> D-Glucose. beta-D-Glucoside + H2O <=> D-Glucose + ROH (R03527, EC 3.2.1.21). Catalysed by beta-glucosidase: KDC22_01235, KDC22_07740, KDC22_07875, KDC22_08495, KDC22_22690, KDC22_24055, bglX, KDC22_28955.
  D-Glucuronolactone <=> D-Glucarate. D-Glucuronolactone + NAD+ + 2 H2O <=> D-Glucarate + NADH + H+ (R02957, EC 1.2.1.3). Catalysed by aldehyde dehydrogenase (NAD+): KDC22_31495.
  L-Xylulose <=> L-Xylulose 1-phosphate. ATP + L-Xylulose <=> ADP + L-Xylulose 1-phosphate (R01902, EC 2.7.1.5). Catalysed by rhamnulokinase: rhaB (KDC22_18915), KDC22_22180.
  L-Xylulose 1-phosphate <=> Glycolaldehyde. L-Xylulose 1-phosphate <=> Glycerone phosphate + Glycolaldehyde (R01785, EC 4.1.2.19). Catalysed by rhamnulose-1-phosphate aldolase: rhaD (KDC22_18905).
  L-Arabinose <=> L-Ribulose (R01761, EC 5.3.1.4). Catalysed by L-arabinose isomerase: araA (KDC22_28475), araA (KDC22_32245).
  O-Succinyl-L-homoserine <=> 2-Oxobutanoate. O-Succinyl-L-homoserine + H2O <=> 2-Oxobutanoate + Succinate + Ammonia (R00999, EC 2.5.1.48). Catalysed by cystathionine gamma-synthase: KDC22_08955.
  O-Succinyl-L-homoserine <=> L-Homocysteine. O-Succinyl-L-homoserine + Hydrogen sulfide <=> L-Homocysteine + Succinate (R01288, EC 2.5.1.48). Catalysed by cystathionine gamma-synthase: KDC22_08955.
  Adenosyl cobyrinate hexaamide <=> Adenosyl cobinamide. Adenosyl cobyrinate hexaamide + (R)-1-Aminopropan-2-ol <=> Adenosyl cobinamide + H2O (R05226, EC 3.5.1.90). Catalysed by adenosylcobinamide hydrolase: KDC22_06225.
  Indole-3-acetaldehyde <=> Indole-3-acetate. Indole-3-acetaldehyde + NAD+ + H2O <=> Indole-3-acetate + NADH + H+ (R02678, EC 1.2.1.3). Catalysed by aldehyde dehydrogenase (NAD+): KDC22_31495.
  (Indol-3-yl)acetamide <=> Indole-3-acetate. (Indol-3-yl)acetamide + H2O <=> Indole-3-acetate + Ammonia (R03096, EC 3.5.1.4). Catalysed by amidase: KDC22_04475, KDC22_06720, KDC22_07160, KDC22_08275.
  3-Hydroxyanthranilate <=> Cinnavalininate. 2 3-Hydroxyanthranilate + 4 Oxygen <=> Cinnavalininate + 2 Superoxide + 2 Hydrogen peroxide + 2 H+ (R02670, EC 1.11.1.6). Catalysed by catalase: katA (KDC22_04235), KDC22_31935.
  Nicotinate D-ribonucleotide <=> Nicotinate. Nicotinate D-ribonucleotide + Diphosphate + ADP + Orthophosphate <=> Nicotinate + 5-Phospho-alpha-D-ribose 1-diphosphate + ATP + H2O + H+ (R01724, EC 6.3.4.21). Catalysed by nicotinate phosphoribosyltransferase: KDC22_18870.
  Nicotinate D-ribonucleotide <=> Deamino-NAD+. Deamino-NAD+ + H2O <=> AMP + Nicotinate D-ribonucleotide (R03004, EC 3.6.1.22). Catalysed by NAD+ diphosphatase: KDC22_05510.
  Nicotinate D-ribonucleotide <=> Nicotinate D-ribonucleoside. Nicotinate D-ribonucleotide + H2O <=> Nicotinate D-ribonucleoside + Orthophosphate (R03346, EC 3.1.3.5). Catalysed by 2',3'-cyclic-nucleotide 2'-phosphodiesterase / 3'-nucleotidase / 5'-nucleotidase: KDC22_08975.
  Nicotinate D-ribonucleoside <=> Nicotinate. Nicotinate D-ribonucleoside + Orthophosphate <=> Nicotinate + alpha-D-Ribose 1-phosphate + H+ (R02295, EC 2.4.2.1). Catalysed by purine-nucleoside phosphorylase: KDC22_21460, KDC22_21465.
  NAD+ <=> NADP+. ATP + NAD+ <=> ADP + NADP+ (R00104, EC 2.7.1.23). Catalysed by NAD+ kinase: KDC22_27750.
  NAD+ <=> Nicotinamide. NAD+ + Histone N6-acetyl-L-lysine + H2O <=> Nicotinamide + Histone-L-lysine + O-Acetyl-ADP-ribose + H+ (R10633, EC 2.3.1.286). Catalysed by NAD-dependent protein deacetylase/lipoamidase: KDC22_08520.
  NAD+ <=> Nicotinamide. NAD+ + Protein N6-acetyl-L-lysine + H2O <=> Nicotinamide + Protein lysine + O-Acetyl-ADP-ribose + H+ (R10634, EC 2.3.1.286). Catalysed by NAD-dependent protein deacetylase/lipoamidase: KDC22_08520.
  dGDP <=> dGTP. dGTP + Pyruvate <=> dGDP + Phosphoenolpyruvate (R01858, EC 2.7.1.40). Catalysed by pyruvate kinase: pyk.
  dGDP <=> dGMP. ATP + dGMP <=> ADP + dGDP (R02090, EC 2.7.4.8). Catalysed by guanylate kinase: gmk.
  dCDP <=> dCMP. ATP + dCMP <=> ADP + dCDP (R01665, EC 2.7.4.25). Catalysed by CMP/dCMP kinase: KDC22_21005.
  Links Enzyme N6-(lipoyl)lysine + 4-Methyl-2-oxopentanoate and [Dihydrolipoyllysine-residue (2-methylpropanoyl)transferase] S-(3-methylbutanoyl)dihydrolipoyllysine. 4-Methyl-2-oxopentanoate + Enzyme N6-(lipoyl)lysine <=> [Dihydrolipoyllysine-residue (2-methylpropanoyl)transferase] S-(3-methylbutanoyl)dihydrolipoyllysine + CO2 (R01702, EC 1.2.4.4). Catalysed by 2-oxoisovalerate dehydrogenase E1 component subunit alpha: KDC22_21535; 2-oxoisovalerate dehydrogenase E1 component subunit beta: KDC22_21530.
  1,4-beta-D-Mannan <=> D-Mannose. 1,4-beta-D-Mannan + (n-1) H2O <=> n D-Mannose (R01332, EC 3.2.1.78). Catalysed by mannan endo-1,4-beta-mannosidase: KDC22_04905, KDC22_07225, KDC22_17205, KDC22_19900, KDC22_24570.
  L-Alanine <=> Pyruvate. L-Alanine + NAD+ + H2O <=> Pyruvate + Ammonia + NADH + H+ (R00396, EC 1.4.1.1). Catalysed by alanine dehydrogenase: ald (KDC22_01425), ald (KDC22_05950).
  L-Alanine <=> D-Alanine (R00401, EC 5.1.1.1). Catalysed by alanine racemase: alr (KDC22_05615).
  2,3-Dihydroxytoluene <=> 2-Hydroxy-6-keto-2,4-heptadienoate. 2,3-Dihydroxytoluene + Oxygen <=> 2-Hydroxy-6-keto-2,4-heptadienoate (R04089, EC 1.13.11.2). Catalysed by catechol 2,3-dioxygenase: KDC22_13125.
  N(omega)-Hydroxyarginine <=> Nitric oxide. 2 N(omega)-Hydroxyarginine + Reduced flavodoxin + 2 Oxygen <=> 2 L-Citrulline + 2 Nitric oxide + Oxidized flavodoxin + 2 H2O (R11713, EC 1.14.14.47). Catalysed by nitric-oxide synthase, bacterial: KDC22_31800.
  4-Guanidinobutanamide <=> 4-Guanidinobutanoate. 4-Guanidinobutanamide + H2O <=> 4-Guanidinobutanoate + Ammonia (R03180, EC 3.5.1.4). Catalysed by amidase: KDC22_04475, KDC22_06720, KDC22_07160, KDC22_08275.
  L-Arginine <=> N(omega)-Hydroxyarginine. 2 L-Arginine + 2 Reduced flavodoxin + 2 Oxygen <=> 2 N(omega)-Hydroxyarginine + 2 Oxidized flavodoxin + 2 H2O (R11712, EC 1.14.14.47). Catalysed by nitric-oxide synthase, bacterial: KDC22_31800.
  L-Citrulline <=> L-Arginine. 2 L-Arginine + 3 Reduced flavodoxin + 4 Oxygen <=> 2 L-Citrulline + 2 Nitric oxide + 3 Oxidized flavodoxin + 4 H2O (R11711, EC 1.14.14.47). Catalysed by nitric-oxide synthase, bacterial: KDC22_31800.
  Indole <=> L-Tryptophan. L-Serine + Indole <=> L-Tryptophan + H2O (R00674, EC 4.2.1.20). Catalysed by tryptophan synthase alpha chain: KDC22_20845; tryptophan synthase beta chain: trpB.
  Pyridoxamine phosphate <=> Pyridoxamine. ATP + Pyridoxamine <=> ADP + Pyridoxamine phosphate (R02493, EC 2.7.1.35). Catalysed by pyridoxine kinase: thiD.
  D-Gluconic acid <=> 6-Phospho-D-gluconate. ATP + D-Gluconic acid <=> ADP + 6-Phospho-D-gluconate (R01737, EC 2.7.1.12). Catalysed by gluconokinase: gntK (KDC22_00760).
  2-Dehydro-3-deoxy-D-gluconate <=> (4S)-4,6-Dihydroxy-2,5-dioxohexanoate. 2-Dehydro-3-deoxy-D-gluconate + NAD+ <=> (4S)-4,6-Dihydroxy-2,5-dioxohexanoate + NADH + H+ (R01542, EC 1.1.1.127). Catalysed by 2-dehydro-3-deoxy-D-gluconate 5-dehydrogenase: kduD (KDC22_19065).
  O-Phospho-L-serine <=> L-Cysteine. O-Phospho-L-serine + Hydrogen sulfide <=> L-Cysteine + Orthophosphate (R07274, EC 2.5.1.47). Catalysed by cysteine synthase: cysK.
  Thymine <=> Thymidine. Thymidine + Orthophosphate <=> Thymine + 2-Deoxy-D-ribose 1-phosphate (R01570, EC 2.4.2.2). Catalysed by pyrimidine-nucleoside phosphorylase: KDC22_21455; purine/pyrimidine-nucleoside phosphorylase: KDC22_06145.
  Thymidine <=> dTMP. ATP + Thymidine <=> ADP + dTMP (R01567, EC 2.7.1.21). Catalysed by thymidine kinase: KDC22_21565.
  dTTP <=> dTMP. dTTP + H2O <=> dTMP + Diphosphate (R11323, EC 3.6.1.-). Catalysed by nucleoside triphosphate pyrophosphatase: maf.
  Thymidine <=> dTMP. dTMP + H2O <=> Thymidine + Orthophosphate (R01569, EC 3.1.3.5, 3.1.3.89). Catalysed by 2',3'-cyclic-nucleotide 2'-phosphodiesterase / 3'-nucleotidase / 5'-nucleotidase: KDC22_08975; 5'-deoxynucleotidase: yfbR.
  Biotin <=> Biotinyl-5'-AMP. ATP + Biotin <=> Diphosphate + Biotinyl-5'-AMP (R01074, EC 6.3.4.15). Catalysed by BirA family transcriptional regulator, biotin operon repressor / biotin---[acetyl-CoA-carboxylase] ligase: KDC22_16685, KDC22_20730.
  Biotinyl-5'-AMP <=> Holo-[carboxylase]. Biotinyl-5'-AMP + Apo-[carboxylase] <=> AMP + Holo-[carboxylase] (R05145, EC 6.3.4.15). Catalysed by BirA family transcriptional regulator, biotin operon repressor / biotin---[acetyl-CoA-carboxylase] ligase: KDC22_16685, KDC22_20730.
  Allantoate <=> (S)-Ureidoglycine. Allantoate + H2O <=> (S)-Ureidoglycine + Ammonia + CO2 (R02423, EC 3.5.3.9). Catalysed by allantoate deiminase: KDC22_06770.
  Urea-1-carboxylate <=> CO2. Urea-1-carboxylate + H2O <=> 2 CO2 + 2 Ammonia (R00005, EC 3.5.1.54). Catalysed by allophanate hydrolase: atzF (KDC22_31435).
  HCO3- <=> CO2. HCO3- + H+ <=> CO2 + H2O (R10092, EC 4.2.1.1). Catalysed by carbonic anhydrase: KDC22_19740.
  (S)-Ureidoglycine <=> Glycine. (S)-Ureidoglycine + Glyoxylate <=> Glycine + Oxalureate (R10908, EC 2.6.1.112). Catalysed by (S)-ureidoglycine---glyoxylate transaminase: KDC22_06775.
  Starch <=> Dextrin. Starch <=> Dextrin + Maltose (R02112, EC 3.2.1.1, 3.2.1.133). Catalysed by alpha-amylase: KDC22_31330; cyclomaltodextrinase / maltogenic alpha-amylase / neopullulanase: KDC22_09395, KDC22_18345, KDC22_25565, KDC22_27780.
  Cyclomaltodextrin <=> Maltodextrin. Cyclomaltodextrin + H2O <=> Maltodextrin (R03122, EC 3.2.1.54). Catalysed by cyclomaltodextrinase / maltogenic alpha-amylase / neopullulanase: KDC22_09395, KDC22_18345, KDC22_25565, KDC22_27780.
  Maltodextrin <=> Maltose. Maltodextrin + H2O <=> Maltose (R11262, EC 3.2.1.1, 3.2.1.133). Catalysed by alpha-amylase: KDC22_31330; cyclomaltodextrinase / maltogenic alpha-amylase / neopullulanase: KDC22_09395, KDC22_18345, KDC22_25565, KDC22_27780.
  Maltose <=> D-Glucose. Maltose + H2O <=> 2 D-Glucose (R00028, EC 3.2.1.20). Catalysed by alpha-glucosidase: KDC22_02565.
  Maltose <=> D-Glucose. Maltose + Orthophosphate <=> D-Glucose + beta-D-Glucose 1-phosphate (R01555, EC 2.4.1.8). Catalysed by maltose phosphorylase: KDC22_09380, KDC22_21945.
  S-Adenosyl-L-homocysteine <=> S-Inosyl-L-homocysteine. S-Adenosyl-L-homocysteine + H2O <=> S-Inosyl-L-homocysteine + Ammonia (R00193, EC 3.5.4.28). Catalysed by 5-methylthioadenosine/S-adenosylhomocysteine deaminase: KDC22_20695, KDC22_27240.
  4a-Hydroxytetrahydrobiopterin <=> Dihydrobiopterin. 4a-Hydroxytetrahydrobiopterin <=> Dihydrobiopterin + H2O (R04734, EC 4.2.1.96). Catalysed by 4a-hydroxytetrahydrobiopterin dehydratase: KDC22_00475.
  Tetrahydrobiopterin <=> 7,8-Dihydrobiopterin. Tetrahydrobiopterin + NADP+ <=> 7,8-Dihydrobiopterin + NADPH + H+ (R11765, EC 1.5.1.3). Catalysed by dihydrofolate reductase: KDC22_18435.
  Naringenin 7-O-beta-D-glucoside <=> Naringin. Naringin + H2O <=> Naringenin 7-O-beta-D-glucoside + beta-L-Rhamnose (R13064, EC 3.2.1.40). Catalysed by alpha-L-rhamnosidase: KDC22_22220, KDC22_24115.
  Naringenin <=> Naringenin 7-O-beta-D-glucoside. Naringenin 7-O-beta-D-glucoside + H2O <=> Naringenin + beta-D-Glucose (R13081, EC 3.2.1.21). Catalysed by beta-glucosidase: KDC22_01235, KDC22_07740, KDC22_07875, KDC22_08495, KDC22_22690, KDC22_24055, bglX, KDC22_28955.
  (S)-4-Hydroxymandelonitrile <=> Dhurrin. Dhurrin + H2O <=> (S)-4-Hydroxymandelonitrile + beta-D-Glucose (R10035, EC 3.2.1.21). Catalysed by beta-glucosidase: KDC22_01235, KDC22_07740, KDC22_07875, KDC22_08495, KDC22_22690, KDC22_24055, bglX, KDC22_28955.
  N-Acylsphingosine <=> Glucosylceramide. Glucosylceramide + H2O <=> D-Glucose + N-Acylsphingosine (R01498, EC 3.2.1.45). Catalysed by glucosylceramidase: KDC22_02325, KDC22_22290.
  Reduced FMN <=> FMN. Reduced FMN + NADP+ <=> FMN + NADPH + H+ (R05706, EC 1.5.1.38, 1.5.1.39). Catalysed by FMN reductase: ssuE; FMN reductase (NADPH): nfsA (KDC22_02095); FMN reductase [NAD(P)H]: KDC22_27365.
  Reduced FMN <=> Prenylated FMNH2. Dimethylallyl phosphate + Reduced FMN <=> Prenylated FMNH2 + Orthophosphate (R11225, EC 2.5.1.129). Catalysed by flavin prenyltransferase: KDC22_20915.
  S-(Hydroxymethyl)glutathione <=> S-Formylglutathione. S-(Hydroxymethyl)glutathione + NAD+ <=> S-Formylglutathione + NADH + H+ (R06983, EC 1.1.1.284). Catalysed by S-(hydroxymethyl)glutathione dehydrogenase / alcohol dehydrogenase: KDC22_17975, KDC22_32715.
  (GalNAc)2 (GlcA)1 (S)2 <=> DWA-2. G12336 + H2O <=> DWA-2 + N-Acetylgalactosamine 4-sulfate (R07825, EC 3.2.1.35). Catalysed by hyaluronoglucosaminidase: KDC22_16560.
  Molybdoenzyme molybdenum cofactor <=> Guanylyl molybdenum cofactor. Molybdoenzyme molybdenum cofactor + GTP <=> Guanylyl molybdenum cofactor + Diphosphate (R11581, EC 2.7.7.77). Catalysed by molybdenum cofactor guanylyltransferase: KDC22_07605.
  Molybdoenzyme molybdenum cofactor <=> Cytidylyl molybdenum cofactor. Molybdoenzyme molybdenum cofactor + CTP <=> Cytidylyl molybdenum cofactor + Diphosphate (R11582, EC 2.7.7.76). Catalysed by molybdenum cofactor cytidylyltransferase: KDC22_06730.
  Propanoate <=> Propanoyl-CoA. ATP + Propanoate + CoA <=> AMP + Diphosphate + Propanoyl-CoA (R00925, EC 6.2.1.1). Catalysed by acetyl-CoA synthetase: KDC22_04125, acsA.
  Propanoate <=> Propanoyl-CoA. Acetyl-CoA + Propanoate <=> Acetate + Propanoyl-CoA (R00928, EC 2.8.3.1). Catalysed by propionate CoA-transferase: KDC22_23260.
  Propanoate <=> Propanoyl phosphate. ATP + Propanoate <=> ADP + Propanoyl phosphate (R01353, EC 2.7.2.1). Catalysed by acetate kinase: KDC22_20665.
  D-Tagatose 6-phosphate <=> D-Tagatose 1,6-bisphosphate. D-Tagatose 6-phosphate + ATP <=> D-Tagatose 1,6-bisphosphate + ADP (R03236, EC 2.7.1.11). Catalysed by 6-phosphofructokinase 1: pfkA.
  D-Tagatose 6-phosphate <=> D-Tagatose 1,6-bisphosphate. CTP + D-Tagatose 6-phosphate <=> CDP + D-Tagatose 1,6-bisphosphate (R03237, EC 2.7.1.11). Catalysed by 6-phosphofructokinase 1: pfkA.
  D-Tagatose 6-phosphate <=> D-Tagatose 1,6-bisphosphate. UTP + D-Tagatose 6-phosphate <=> UDP + D-Tagatose 1,6-bisphosphate (R03238, EC 2.7.1.11). Catalysed by 6-phosphofructokinase 1: pfkA.
  D-Tagatose 6-phosphate <=> D-Tagatose 1,6-bisphosphate. ITP + D-Tagatose 6-phosphate <=> IDP + D-Tagatose 1,6-bisphosphate (R03239, EC 2.7.1.11). Catalysed by 6-phosphofructokinase 1: pfkA.
  myo-Inositol 4-phosphate <=> myo-Inositol. myo-Inositol 4-phosphate + H2O <=> myo-Inositol + Orthophosphate (R01186, EC 3.1.3.25). Catalysed by myo-inositol-1(or 4)-monophosphatase: KDC22_03075.
  Glycerone <=> Glycerol. Glycerol + NAD+ <=> Glycerone + NADH + H+ (R01034, EC 1.1.1.6). Catalysed by glycerol dehydrogenase: KDC22_05090.
  Agmatine <=> N-Carbamoylputrescine. Agmatine + H2O <=> N-Carbamoylputrescine + Ammonia (R01416, EC 3.5.3.12). Catalysed by agmatine deiminase: KDC22_01845.
  N-Carbamoylputrescine <=> Putrescine. N-Carbamoylputrescine + H2O <=> Putrescine + CO2 + Ammonia (R01152, EC 3.5.1.53). Catalysed by N-carbamoylputrescine amidase: aguB (KDC22_01850).
  4-Aminobutyraldehyde <=> 4-Aminobutanoate. 4-Aminobutyraldehyde + NADP+ + H2O <=> 4-Aminobutanoate + NADPH + H+ (R01986, EC 1.2.1.3). Catalysed by aldehyde dehydrogenase (NAD+): KDC22_31495.
  4-Aminobutyraldehyde <=> 4-Aminobutanoate. 4-Aminobutyraldehyde + NAD+ + H2O <=> 4-Aminobutanoate + NADH + H+ (R02549, EC 1.2.1.3). Catalysed by aldehyde dehydrogenase (NAD+): KDC22_31495.
  Agmatine <=> N1-[(S)-3-amino-3-carboxypropyl]agmatine. N1-[(S)-3-amino-3-carboxypropyl]agmatine + NADP+ + H2O <=> Agmatine + L-Aspartate 4-semialdehyde + NADPH + H+ (R13291, EC 1.5.1.55). Catalysed by carboxyaminopropylagmatine dehydrogenase: KDC22_10525.
  N1-[(S)-3-amino-3-carboxypropyl]agmatine <=> N1-(3-Aminopropyl)agmatine. N1-[(S)-3-amino-3-carboxypropyl]agmatine <=> N1-(3-Aminopropyl)agmatine + CO2 (R13284, EC 4.1.1.127). Catalysed by carboxyaminopropylagmatine decarboxylase: nspC (KDC22_10530).
  3,4-Dihydroxymandelaldehyde <=> 3,4-Dihydroxyphenylethyleneglycol. 3,4-Dihydroxyphenylethyleneglycol + NAD+ <=> 3,4-Dihydroxymandelaldehyde + NADH + H+ (R04880, EC 1.1.1.1). Catalysed by alcohol dehydrogenase: KDC22_24365, KDC22_24495; S-(hydroxymethyl)glutathione dehydrogenase / alcohol dehydrogenase: KDC22_17975, KDC22_32715; acetaldehyde dehydrogenase / alcohol dehydrogenase: adhE.
  N-Methylhydantoin <=> N-Carbamoylsarcosine. ATP + N-Methylhydantoin + 2 H2O <=> ADP + Orthophosphate + N-Carbamoylsarcosine (R03187, EC 3.5.2.14). Catalysed by N-methylhydantoinase A: KDC22_09790, KDC22_11375.
  3'-Phosphoadenylyl sulfate <=> Adenylyl sulfate. 3'-Phosphoadenylyl sulfate + H2O <=> Adenylyl sulfate + Orthophosphate (R00508, EC 3.1.3.7). Catalysed by bifunctional oligoribonuclease and PAP phosphatase NrnA: KDC22_19310.
  D-Galactose <=> D-Tagatose (R13545, EC 5.3.1.4). Catalysed by L-arabinose isomerase: araA.
  Arabinan <=> L-Arabinose. Arabinan + H2O <=> Arabinan + L-Arabinose (R01762, EC 3.2.1.55). Catalysed by alpha-L-arabinofuranosidase: KDC22_08845, KDC22_11470, KDC22_12775; arabinoxylan arabinofuranohydrolase: KDC22_12055, KDC22_12370, KDC22_27460.
  Lactose <=> alpha-D-Glucose + D-Galactose. Lactose + H2O <=> alpha-D-Glucose + D-Galactose (R01678, EC 3.2.1.23). Catalysed by beta-galactosidase: KDC22_06970, KDC22_09675, KDC22_11925, KDC22_12685, KDC22_22350, KDC22_28850.
  Raffinose <=> Sucrose. Raffinose + H2O <=> D-Galactose + Sucrose (R01103, EC 3.2.1.22). Catalysed by alpha-galactosidase: KDC22_16425; alpha-galactosidase: KDC22_07185, KDC22_09745, KDC22_12190, KDC22_22605.
  Raffinose <=> Melibiose. Raffinose + H2O <=> Melibiose + D-Fructose (R02410, EC 3.2.1.26). Catalysed by beta-fructofuranosidase: KDC22_17025, KDC22_26050, KDC22_28520.
  Melibiose <=> D-Glucose. Melibiose + H2O <=> D-Galactose + D-Glucose (R01101, EC 3.2.1.22). Catalysed by alpha-galactosidase: KDC22_16425; alpha-galactosidase: KDC22_07185, KDC22_09745, KDC22_12190, KDC22_22605.
  Stachyose <=> D-Gal alpha 1->6D-Gal alpha 1->6D-Glucose. Stachyose + H2O <=> D-Gal alpha 1->6D-Gal alpha 1->6D-Glucose + D-Fructose (R03635, EC 3.2.1.26). Catalysed by beta-fructofuranosidase: KDC22_17025, KDC22_26050, KDC22_28520.
  D-Gal alpha 1->6D-Gal alpha 1->6D-Glucose <=> D-Galactose. D-Gal alpha 1->6D-Gal alpha 1->6D-Glucose + H2O <=> D-Galactose + Melibiose (R05549, EC 3.2.1.22). Catalysed by alpha-galactosidase: KDC22_16425; alpha-galactosidase: KDC22_07185, KDC22_09745, KDC22_12190, KDC22_22605.
  Raffinose <=> Stachyose. Stachyose + H2O <=> Raffinose + D-Galactose (R03634, EC 3.2.1.22). Catalysed by alpha-galactosidase: KDC22_16425; alpha-galactosidase: KDC22_07185, KDC22_09745, KDC22_12190, KDC22_22605.
  sn-Glycerol 3-phosphate <=> Glycerone phosphate. sn-Glycerol 3-phosphate + NAD+ <=> Glycerone phosphate + NADH + H+ (R00842, EC 1.1.1.94). Catalysed by glycerol-3-phosphate dehydrogenase (NAD(P)+): KDC22_20980.
  sn-Glycerol 3-phosphate <=> Glycerone phosphate. sn-Glycerol 3-phosphate + NADP+ <=> Glycerone phosphate + NADPH + H+ (R00844, EC 1.1.1.94). Catalysed by glycerol-3-phosphate dehydrogenase (NAD(P)+): KDC22_20980.
  sn-Glycerol 3-phosphate <=> Glycerol. ATP + Glycerol <=> ADP + sn-Glycerol 3-phosphate (R00847, EC 2.7.1.30). Catalysed by glycerol kinase: glpK (KDC22_21105).
  sn-Glycerol 3-phosphate <=> 1-Acyl-sn-glycerol 3-phosphate. Acyl phosphate + sn-Glycerol 3-phosphate <=> 1-Acyl-sn-glycerol 3-phosphate + Orthophosphate (R12241, EC 2.3.1.275). Catalysed by acyl phosphate:glycerol-3-phosphate acyltransferase: plsY (KDC22_20985).
  1,2-Diacyl-sn-glycerol <=> Phosphatidate. ATP + 1,2-Diacyl-sn-glycerol <=> ADP + Phosphatidate (R02240, EC 2.7.1.107). Catalysed by diacylglycerol kinase (ATP): KDC22_03435.
  1,2-Diacyl-sn-glycerol <=> 3-D-Glucosyl-1,2-diacylglycerol. UDP-glucose + 1,2-Diacyl-sn-glycerol <=> UDP + 3-D-Glucosyl-1,2-diacylglycerol (R02689, EC 2.4.1.315). Catalysed by processive 1,2-diacylglycerol beta-glucosyltransferase: KDC22_05135.
  3-D-Glucosyl-1,2-diacylglycerol <=> Diglucosyldiacylglycerol. 3-D-Glucosyl-1,2-diacylglycerol + UDP-glucose <=> Diglucosyldiacylglycerol + UDP (R04377, EC 2.4.1.315). Catalysed by processive 1,2-diacylglycerol beta-glucosyltransferase: KDC22_05135.
  N-Acetyl-D-glucosamine 6-phosphate <=> D-Glucosamine 6-phosphate. N-Acetyl-D-glucosamine 6-phosphate + H2O <=> D-Glucosamine 6-phosphate + Acetate (R02059, EC 3.5.1.25). Catalysed by N-acetylglucosamine-6-phosphate deacetylase: KDC22_10455, KDC22_16805, nagA (KDC22_27150).
  N-Acetyl-D-glucosamine 6-phosphate <=> N-Acetyl-D-mannosamine 6-phosphate (R02087, EC 5.1.3.9). Catalysed by N-acylglucosamine-6-phosphate 2-epimerase: KDC22_16570.
  N-Acetyl-D-glucosamine 6-phosphate <=> N-Acetylmuramic acid 6-phosphate. (R)-Lactate + N-Acetyl-D-glucosamine 6-phosphate <=> N-Acetylmuramic acid 6-phosphate + H2O (R08555, EC 4.2.1.126). Catalysed by N-acetylmuramic acid 6-phosphate etherase: murQ (KDC22_19935).
  Lactosylceramide <=> Globotriaosylceramide. H2O + Globotriaosylceramide <=> D-Galactose + Lactosylceramide (R05961, EC 3.2.1.22). Catalysed by alpha-galactosidase: KDC22_16425; alpha-galactosidase: KDC22_07185, KDC22_09745, KDC22_12190, KDC22_22605.
  Globotriaosylceramide <=> Globoside. H2O + Globoside <=> N-Acetyl-D-galactosamine + Globotriaosylceramide (R05963, EC 3.2.1.52). Catalysed by hexosaminidase: KDC22_04795, KDC22_10415, KDC22_16810, KDC22_22660.
  GM3 <=> GM2. GM2 + H2O <=> GM3 + N-Acetyl-D-galactosamine (R06004, EC 3.2.1.52). Catalysed by hexosaminidase: KDC22_04795, KDC22_10415, KDC22_16810, KDC22_22660.
  Pectate <=> 4-(4-Deoxy-alpha-D-gluc-4-enuronosyl)-D-galacturonate. Pectate <=> 4-(4-Deoxy-alpha-D-gluc-4-enuronosyl)-D-galacturonate + Pectate (R02361, EC 4.2.2.2). Catalysed by pectate lyase: KDC22_01135; pectate lyase C: KDC22_22780.
  5-Dehydro-4-deoxy-D-glucuronate <=> (4S)-4,6-Dihydroxy-2,5-dioxohexanoate (R04383, EC 5.3.1.17). Catalysed by 4-deoxy-L-threo-5-hexosulose-uronate ketol-isomerase: kduI (KDC22_19055).
  CDP-diacylglycerol <=> Phosphatidylglycerophosphate. CDP-diacylglycerol + sn-Glycerol 3-phosphate <=> CMP + Phosphatidylglycerophosphate (R01801, EC 2.7.8.5). Catalysed by CDP-diacylglycerol---glycerol-3-phosphate 3-phosphatidyltransferase: pgsA (KDC22_16820), pgsA (KDC22_19170).
  Cardiolipin <=> Phosphatidylglycerol. 2 Phosphatidylglycerol <=> Cardiolipin + Glycerol (R07390, EC 2.7.8.-). Catalysed by cardiolipin synthase A/B: KDC22_02815, cls (KDC22_05175), cls (KDC22_22640), cls (KDC22_30875).
  D-Glucose 6-phosphate <=> D-Glucose. ATP + D-Glucose <=> ADP + D-Glucose 6-phosphate (R00299, EC 2.7.1.2). Catalysed by glucokinase: KDC22_00840, KDC22_15455, KDC22_16580.
  D-Glucose 6-phosphate <=> D-Fructose 6-phosphate (R00771, EC 5.3.1.9). Catalysed by glucose-6-phosphate isomerase: KDC22_06155.
  Lactosylceramide <=> Glucosylceramide. Lactosylceramide + H2O <=> Glucosylceramide + D-Galactose (R03355, EC 3.2.1.23). Catalysed by beta-galactosidase: KDC22_06970, KDC22_09675, KDC22_11925, KDC22_12685, KDC22_22350, KDC22_28850.
  Lactosylceramide sulfate <=> Gangliotriaosylceramide-II3 sulfate. Gangliotriaosylceramide-II3 sulfate + H2O <=> Lactosylceramide sulfate + N-Acetyl-D-galactosamine (R12963, EC 3.2.1.52). Catalysed by hexosaminidase: KDC22_04795, KDC22_10415, KDC22_16810, KDC22_22660.
  Cys-Gly <=> Glycine + L-Cysteine. Cys-Gly + H2O <=> L-Cysteine + Glycine (R00899, EC 3.4.11.1). Catalysed by leucyl aminopeptidase: KDC22_06635.
